Generated by homology with MetaCyc database (JunGeng/Microbiota-D3): thiamine formation from pyrithiamine and oxythiamine (yeast)
Organism: Streptococcus thermophilus JIM 8232
3 reactions and 1 gene.

reaction | equation | compartment | EC | gene rule | PMID
HMP kinase;4-amino-2-methyl-5-hydroxymethylpyrimidine kinase;hydroxymethylpyrimidine (HMP) kinase | ATP + 4-amino-2-methyl-5-pyrimidinemethanol => ADP + 4-amino-2-methyl-5-(phosphooxymethyl)pyrimidine + H+ | system | 2.7.1.49 | WP_014621077.1 | -
4-amino-2-methyl-5-phosphomethylpyrimidine kinase;HMP-P kinase;4-amino-2-methyl-5-hydroxymethylpyrimidine phosphate kinase;hydroxymethylpyrimidine phosphate (HMP-P) kinase | 4-amino-2-methyl-5-(phosphooxymethyl)pyrimidine + ATP => ADP + 4-amino-2-methyl-5-(diphosphooxymethyl)pyrimidine | system | 2.7.4.7 | WP_014621077.1 | -
TMP diphosphorylase;thiamine-phosphate diphosphorylase;thiamine monophosphate pyrophosphorylase;thiamine phosphate synthase | 4-amino-2-methyl-5-(diphosphooxymethyl)pyrimidine + H+ + 4-methyl-5-(2-phosphooxyethyl)thiazole => diphosphate + thiamine phosphate | system | 2.5.1.3 | WP_014621077.1 | -